Pathway: Biosynthesis of cofactors - Erwinia billingiae (part 1 of 2)
KEGG pathway ebi01240
Organism: Erwinia billingiae (Prokaryotes > Bacteria > Enterobacteria > Erwinia)
The steps and any description are KEGG's general ones. This genome's genes are matched to them by orthology.
Class: Pathway map

[Heme biosynthesis, plants and bacteria, glutamate => heme (module M00121, complete in this genome)]
Step 1: L-Glutamate => L-Glutamyl-tRNA(Glu). tRNA(Glu) + L-Glutamate + ATP <=> L-Glutamyl-tRNA(Glu) + Diphosphate + AMP (R05578, EC 6.1.1.17). Catalysed by glutamyl-tRNA synthetase: gltX (EbC_32650).
Step 2: L-Glutamyl-tRNA(Glu) => (S)-4-Amino-5-oxopentanoate. L-Glutamyl-tRNA(Glu) + NADPH + H+ <=> (S)-4-Amino-5-oxopentanoate + tRNA(Glu) + NADP+ (R04109, EC 1.2.1.70). Catalysed by glutamyl-tRNA reductase: hemA (EbC_18270).
Step 3: (S)-4-Amino-5-oxopentanoate => 5-Aminolevulinate. 5-Aminolevulinate <=> (S)-4-Amino-5-oxopentanoate (R02272, EC 5.4.3.8). Catalysed by glutamate-1-semialdehyde 2,1-aminomutase: hemL (EbC_07970).
Step 4: 5-Aminolevulinate => Porphobilinogen. 2 5-Aminolevulinate <=> Porphobilinogen + 2 H2O (R00036, EC 4.2.1.24). Catalysed by porphobilinogen synthase: hemB (EbC_26070).
Step 5: Porphobilinogen => Hydroxymethylbilane. 4 Porphobilinogen + H2O <=> Hydroxymethylbilane + 4 Ammonia (R00084, EC 2.5.1.61). Catalysed by hydroxymethylbilane synthase: hemC (EbC_02090).
Step 6: Hydroxymethylbilane => Uroporphyrinogen III. Hydroxymethylbilane <=> Uroporphyrinogen III + H2O (R03165, EC 4.2.1.75). Catalysed by uroporphyrinogen-III synthase: hemD (EbC_02080).
Step 7: Uroporphyrinogen III => Coproporphyrinogen III. Uroporphyrinogen III <=> Coproporphyrinogen III + 4 CO2 (R03197, EC 4.1.1.37). Catalysed by uroporphyrinogen decarboxylase: hemE (EbC_02710).
Step 8: Coproporphyrinogen III => Protoporphyrinogen IX. Coproporphyrinogen III + Oxygen <=> Protoporphyrinogen IX + 2 CO2 + 2 H2O (R03220, EC 1.3.3.3). Catalysed by coproporphyrinogen III oxidase: hemF (EbC_33050). Alternatively: Coproporphyrinogen III + 2 S-Adenosyl-L-methionine <=> Protoporphyrinogen IX + 2 CO2 + 2 L-Methionine + 2 5'-Deoxyadenosine (R06895, EC 1.3.98.3). Catalysed by oxygen-independent coproporphyrinogen III oxidase: hemN (EbC_00290).
Step 9: Protoporphyrinogen IX => Protoporphyrin. Protoporphyrinogen IX + 3 Quinone <=> Protoporphyrin + 3 Hydroquinone (R09489, EC 1.3.5.3). Catalysed by menaquinone-dependent protoporphyrinogen oxidase: hemG (EbC_02480).
Step 10: Protoporphyrin => Heme. Protoporphyrin + Fe2+ <=> Heme + 2 H+ (R00310, EC 4.98.1.1). Catalysed by protoporphyrin/coproporphyrin ferrochelatase: hemH (EbC_10540), hemH (EbC_pEb17200280).

[Riboflavin biosynthesis, plants and bacteria, GTP => riboflavin/FMN/FAD (module M00125, complete in this genome)]
Step 1: GTP => 2,5-Diamino-6-(5-phospho-D-ribosylamino)pyrimidin-4(3H)-one. GTP + 4 H2O <=> Formate + 2,5-Diamino-6-(5-phospho-D-ribosylamino)pyrimidin-4(3H)-one + 2 Orthophosphate (R00425, EC 3.5.4.25). Catalysed by GTP cyclohydrolase II: ribA (EbC_23620).
Step 2: 2,5-Diamino-6-(5-phospho-D-ribosylamino)pyrimidin-4(3H)-one => 5-Amino-6-(5'-phosphoribosylamino)uracil. 2,5-Diamino-6-(5-phospho-D-ribosylamino)pyrimidin-4(3H)-one + H2O <=> 5-Amino-6-(5'-phosphoribosylamino)uracil + Ammonia (R03459, EC 3.5.4.26). Catalysed by diaminohydroxyphosphoribosylaminopyrimidine deaminase / 5-amino-6-(5-phosphoribosylamino)uracil reductase: ribD (EbC_09840).
Step 3: 5-Amino-6-(5'-phosphoribosylamino)uracil => 5-Amino-6-(5'-phospho-D-ribitylamino)uracil. 5-Amino-6-(5'-phospho-D-ribitylamino)uracil + NADP+ <=> 5-Amino-6-(5'-phosphoribosylamino)uracil + NADPH + H+ (R03458, EC 1.1.1.193). Catalysed by diaminohydroxyphosphoribosylaminopyrimidine deaminase / 5-amino-6-(5-phosphoribosylamino)uracil reductase: ribD.
Step 4: 5-Amino-6-(5'-phospho-D-ribitylamino)uracil => 5-Amino-6-(1-D-ribitylamino)uracil. 5-Amino-6-(5'-phospho-D-ribitylamino)uracil + H2O <=> 5-Amino-6-(1-D-ribitylamino)uracil + Orthophosphate (R07280, EC 3.1.3.104). Catalysed by FMN hydrolase / 5-amino-6-(5-phospho-D-ribitylamino)uracil phosphatase: EbC_02150.
Step 5: New starting compound: D-Ribulose 5-phosphate => L-3,4-Dihydroxybutan-2-one 4-phosphate. D-Ribulose 5-phosphate <=> L-3,4-Dihydroxybutan-2-one 4-phosphate + Formate (R07281, EC 4.1.99.12). Catalysed by 3,4-dihydroxy 2-butanone 4-phosphate synthase: ribB (EbC_38670).
Step 6: 5-Amino-6-(1-D-ribitylamino)uracil + L-3,4-Dihydroxybutan-2-one 4-phosphate => 6,7-Dimethyl-8-(D-ribityl)lumazine. 5-Amino-6-(1-D-ribitylamino)uracil + L-3,4-Dihydroxybutan-2-one 4-phosphate <=> 6,7-Dimethyl-8-(D-ribityl)lumazine + 2 H2O + Orthophosphate (R04457, EC 2.5.1.78). Catalysed by 6,7-dimethyl-8-ribityllumazine synthase: ribH (EbC_09850), EbC_11890.
Step 7: 6,7-Dimethyl-8-(D-ribityl)lumazine => Riboflavin. 2 6,7-Dimethyl-8-(D-ribityl)lumazine <=> Riboflavin + 5-Amino-6-(1-D-ribitylamino)uracil (R00066, EC 2.5.1.9). Catalysed by riboflavin synthase: ribE (EbC_19110).
Step 8: Riboflavin => FMN. ATP + Riboflavin <=> ADP + FMN (R00549, EC 2.7.1.26). Catalysed by riboflavin kinase / FMN adenylyltransferase: ribF (EbC_06730).
Step 9: FMN => FAD. ATP + FMN <=> Diphosphate + FAD (R00161, EC 2.7.7.2). Catalysed by riboflavin kinase / FMN adenylyltransferase: ribF.

[Menaquinone biosynthesis, chorismate (+ polyprenyl-PP) => menaquinol (module M00116, complete in this genome)]
Step 1: Chorismate <=> Isochorismate (R01717, EC 5.4.4.2). Catalysed by menaquinone-specific isochorismate synthase: menF (EbC_30530).
Step 2: Isochorismate => 2-Succinyl-5-enolpyruvyl-6-hydroxy-3-cyclohexene-1-carboxylate. Isochorismate + 2-Oxoglutarate <=> 2-Succinyl-5-enolpyruvyl-6-hydroxy-3-cyclohexene-1-carboxylate + CO2 (R08165, EC 2.2.1.9). Catalysed by 2-succinyl-5-enolpyruvyl-6-hydroxy-3-cyclohexene-1-carboxylate synthase: menD (EbC_30520).
Step 3: 2-Succinyl-5-enolpyruvyl-6-hydroxy-3-cyclohexene-1-carboxylate => (1R,6R)-6-Hydroxy-2-succinylcyclohexa-2,4-diene-1-carboxylate. 2-Succinyl-5-enolpyruvyl-6-hydroxy-3-cyclohexene-1-carboxylate <=> (1R,6R)-6-Hydroxy-2-succinylcyclohexa-2,4-diene-1-carboxylate + Pyruvate (R08166, EC 4.2.99.20). Catalysed by 2-succinyl-6-hydroxy-2,4-cyclohexadiene-1-carboxylate synthase: menH (EbC_30510).
Step 4: (1R,6R)-6-Hydroxy-2-succinylcyclohexa-2,4-diene-1-carboxylate => 2-Succinylbenzoate. 2-Succinylbenzoate + H2O <=> (1R,6R)-6-Hydroxy-2-succinylcyclohexa-2,4-diene-1-carboxylate (R04031, EC 4.2.1.113). Catalysed by o-succinylbenzoate synthase: menC (EbC_30490).
Step 5: 2-Succinylbenzoate => 2-Succinylbenzoyl-CoA. ATP + 2-Succinylbenzoate + CoA <=> AMP + Diphosphate + 2-Succinylbenzoyl-CoA (R04030, EC 6.2.1.26). Catalysed by o-succinylbenzoate---CoA ligase: menE (EbC_30480).
Step 6: 2-Succinylbenzoyl-CoA => 1,4-Dihydroxy-2-naphthoyl-CoA. 2-Succinylbenzoyl-CoA <=> 1,4-Dihydroxy-2-naphthoyl-CoA + H2O (R07263, EC 4.1.3.36). Catalysed by naphthoate synthase: menB (EbC_30500).
Step 7: 1,4-Dihydroxy-2-naphthoyl-CoA => 1,4-Dihydroxy-2-naphthoate. 1,4-Dihydroxy-2-naphthoyl-CoA + H2O <=> 1,4-Dihydroxy-2-naphthoate + CoA (R07262, EC 3.1.2.28). Catalysed by 1,4-dihydroxy-2-naphthoyl-CoA hydrolase: ydiI (EbC_18990).
Step 8: 1,4-Dihydroxy-2-naphthoate + all-trans-Polyprenyl diphosphate => Demethylmenaquinol. all-trans-Polyprenyl diphosphate + 1,4-Dihydroxy-2-naphthoate <=> Demethylmenaquinol + Diphosphate + CO2 (R10757, EC 2.5.1.74). Catalysed by 1,4-dihydroxy-2-naphthoate polyprenyltransferase: menA (EbC_01540).
Step 9: Demethylmenaquinol => Menaquinol. Demethylmenaquinol + S-Adenosyl-L-methionine <=> Menaquinol + S-Adenosyl-L-homocysteine (R09736, EC 2.1.1.163). Catalysed by demethylmenaquinone methyltransferase / 2-methoxy-6-polyprenyl-1,4-benzoquinol methylase: ubiE (EbC_02330).

[Ubiquinone biosynthesis, prokaryotes, chorismate (+ polyprenyl-PP) => ubiquinol (module M00117, complete in this genome)]
Step 1: Chorismate <=> 4-Hydroxybenzoate. 4-Hydroxybenzoate + Pyruvate <=> Chorismate (R01302, EC 4.1.3.40). Catalysed by chorismate lyase: ubiC (EbC_03040).
Step 2: 4-Hydroxybenzoate + all-trans-Polyprenyl diphosphate => 4-Hydroxy-3-polyprenylbenzoate. all-trans-Polyprenyl diphosphate + 4-Hydroxybenzoate <=> 4-Hydroxy-3-polyprenylbenzoate + Diphosphate (R05000, EC 2.5.1.39). Catalysed by 4-hydroxybenzoate polyprenyltransferase: ubiA (EbC_03050).
Step 3: 4-Hydroxy-3-polyprenylbenzoate => 2-Polyprenylphenol. 2-Polyprenylphenol + CO2 <=> 4-Hydroxy-3-polyprenylbenzoate (R04985, EC 4.1.1.98). Catalysed by 4-hydroxy-3-polyprenylbenzoate decarboxylase: ubiD (EbC_02410); flavin prenyltransferase: ubiX (EbC_31040).
Step 4: 2-Polyprenylphenol => 2-Polyprenyl-6-hydroxyphenol. 2-Polyprenylphenol + NADPH + H+ + Oxygen <=> 2-Polyprenyl-6-hydroxyphenol + NADP+ + H2O (R08768, EC 1.14.13.240). Catalysed by 2-polyprenylphenol 6-hydroxylase: visC (EbC_36430).
Step 5: 2-Polyprenyl-6-hydroxyphenol => 2-Polyprenyl-6-methoxyphenol. 2-Polyprenyl-6-hydroxyphenol + S-Adenosyl-L-methionine <=> 2-Polyprenyl-6-methoxyphenol + S-Adenosyl-L-homocysteine (R08769, EC 2.1.1.222). Catalysed by 2-polyprenyl-6-hydroxyphenyl methylase / 3-demethylubiquinone-9 3-methyltransferase: ubiG (EbC_30410).
Step 6: 2-Polyprenyl-6-methoxyphenol => 2-Methoxy-6-all-trans-polyprenyl-1,4-benzoquinol. 2-Polyprenyl-6-methoxyphenol + Oxygen <=> 2-Methoxy-6-all-trans-polyprenyl-1,4-benzoquinol + H2O (R12658, EC 1.14.13.-). Catalysed by 2-octaprenyl-6-methoxyphenol hydroxylase: visB (EbC_36440).
Step 7: 2-Methoxy-6-all-trans-polyprenyl-1,4-benzoquinol => 5-Methoxy-2-methyl-3-(all-trans-polyprenyl)benzene-1,4-diol. S-Adenosyl-L-methionine + 2-Methoxy-6-all-trans-polyprenyl-1,4-benzoquinol <=> S-Adenosyl-L-homocysteine + 5-Methoxy-2-methyl-3-(all-trans-polyprenyl)benzene-1,4-diol (R09737, EC 2.1.1.201). Catalysed by demethylmenaquinone methyltransferase / 2-methoxy-6-polyprenyl-1,4-benzoquinol methylase: ubiE.
Step 8: 5-Methoxy-2-methyl-3-(all-trans-polyprenyl)benzene-1,4-diol => 3-Demethylubiquinol. 5-Methoxy-2-methyl-3-(all-trans-polyprenyl)benzene-1,4-diol + Reduced acceptor + Oxygen <=> 3-Demethylubiquinol + Acceptor + H2O (R12067, EC 1.14.99.60). Catalysed by 3-demethoxyubiquinol 3-hydroxylase: ubiF (EbC_12650).
Step 9: 3-Demethylubiquinol => Ubiquinol. S-Adenosyl-L-methionine + 3-Demethylubiquinol <=> S-Adenosyl-L-homocysteine + Ubiquinol (R12657, EC 2.1.1.64). Catalysed by 2-polyprenyl-6-hydroxyphenyl methylase / 3-demethylubiquinone-9 3-methyltransferase: ubiG.

[Tetrahydrofolate biosynthesis, GTP => THF (module M00126, complete in this genome)]
Step 1: GTP => Formamidopyrimidine nucleoside triphosphate. GTP + H2O <=> Formamidopyrimidine nucleoside triphosphate (R00428, EC 3.5.4.16). Catalysed by GTP cyclohydrolase IA: EbC_29870.
Step 2: Formamidopyrimidine nucleoside triphosphate => 2,5-Diaminopyrimidine nucleoside triphosphate. Formamidopyrimidine nucleoside triphosphate + H2O <=> 2,5-Diaminopyrimidine nucleoside triphosphate + Formate (R05046, EC 3.5.4.16). Catalysed by GTP cyclohydrolase IA: EbC_29870.
Step 3: 2,5-Diaminopyrimidine nucleoside triphosphate <=> 2,5-Diamino-6-(5'-triphosphoryl-3',4'-trihydroxy-2'-oxopentyl)-amino-4-oxopyrimidine (R05048, EC 3.5.4.16). Catalysed by GTP cyclohydrolase IA: EbC_29870.
Step 4: 2,5-Diamino-6-(5'-triphosphoryl-3',4'-trihydroxy-2'-oxopentyl)-amino-4-oxopyrimidine => 7,8-Dihydroneopterin 3'-triphosphate. 7,8-Dihydroneopterin 3'-triphosphate + H2O <=> 2,5-Diamino-6-(5'-triphosphoryl-3',4'-trihydroxy-2'-oxopentyl)-amino-4-oxopyrimidine (R04639, EC 3.5.4.16). Catalysed by GTP cyclohydrolase IA: EbC_29870.
Step 5: 7,8-Dihydroneopterin 3'-triphosphate => Dihydroneopterin phosphate. 7,8-Dihydroneopterin 3'-triphosphate + H2O <=> Dihydroneopterin phosphate + Diphosphate (R04638, EC 3.6.1.67). Catalysed by dihydroneopterin triphosphate diphosphatase: EbC_25120.
Step 6: Dihydroneopterin phosphate => 7,8-Dihydroneopterin. Reaction R04621. No gene is listed for this step.
Alternative to steps 5-6: 7,8-Dihydroneopterin 3'-triphosphate => 7,8-Dihydroneopterin. 7,8-Dihydroneopterin 3'-triphosphate + 3 H2O <=> 7,8-Dihydroneopterin + 3 Orthophosphate (R04620, EC 3.1.3.1). Catalysed by alkaline phosphatase: phoA (EbC_26210).
Step 7: 7,8-Dihydroneopterin => 6-(Hydroxymethyl)-7,8-dihydropterin. 7,8-Dihydroneopterin <=> Glycolaldehyde + 6-(Hydroxymethyl)-7,8-dihydropterin (R03504, EC 4.1.2.25). Catalysed by 7,8-dihydroneopterin aldolase/epimerase/oxygenase: EbC_38750.
Step 8: 6-(Hydroxymethyl)-7,8-dihydropterin => 6-Hydroxymethyl-7,8-dihydropterin diphosphate. ATP + 6-(Hydroxymethyl)-7,8-dihydropterin <=> AMP + 6-Hydroxymethyl-7,8-dihydropterin diphosphate (R03503, EC 2.7.6.3). Catalysed by 2-amino-4-hydroxy-6-hydroxymethyldihydropteridine diphosphokinase: folK (EbC_07850).
Step 9: From the product of step 7: 6-(Hydroxymethyl)-7,8-dihydropterin => Dihydropteroate. 6-(Hydroxymethyl)-7,8-dihydropterin + 4-Aminobenzoate <=> Dihydropteroate + H2O (R03066, EC 2.5.1.15). Catalysed by dihydropteroate synthase: folP (EbC_40080).
Step 10: From the product of step 8: 6-Hydroxymethyl-7,8-dihydropterin diphosphate => Dihydropteroate. 6-Hydroxymethyl-7,8-dihydropterin diphosphate + 4-Aminobenzoate <=> Diphosphate + Dihydropteroate (R03067, EC 2.5.1.15). Catalysed by dihydropteroate synthase: folP.
Step 11: Dihydropteroate => Dihydrofolate. ATP + Dihydropteroate + L-Glutamate <=> ADP + Orthophosphate + Dihydrofolate (R02237, EC 6.3.2.12, 6.3.2.17). Catalysed by dihydrofolate synthase / folylpolyglutamate synthase: folC (EbC_31080).
Step 12: Dihydrofolate <=> Tetrahydrofolate. Tetrahydrofolate + NAD+ <=> Dihydrofolate + NADH + H+ (R00936, EC 1.5.1.3). Catalysed by dihydrofolate reductase: folA (EbC_06880). Alternatively: Tetrahydrofolate + NADP+ <=> Dihydrofolate + NADPH + H+ (R00939, EC 1.5.1.3). Catalysed by dihydrofolate reductase: folA.

[Siroheme biosynthesis, glutamyl-tRNA => siroheme (module M00846, complete in this genome)]
Step 1: L-Glutamyl-tRNA(Glu) => (S)-4-Amino-5-oxopentanoate. Reaction R04109 (hemA), as in step 2 of module M00121.
Step 2: (S)-4-Amino-5-oxopentanoate => 5-Aminolevulinate. Reaction R02272 (hemL), as in step 3 of module M00121.
Step 3: 5-Aminolevulinate => Porphobilinogen. Reaction R00036 (hemB), as in step 4 of module M00121.
Step 4: Porphobilinogen => Hydroxymethylbilane. Reaction R00084 (hemC), as in step 5 of module M00121.
Step 5: Hydroxymethylbilane => Uroporphyrinogen III. Reaction R03165 (hemD), as in step 6 of module M00121.
Step 6: Uroporphyrinogen III => Precorrin 2. 2 S-Adenosyl-L-methionine + Uroporphyrinogen III <=> 2 S-Adenosyl-L-homocysteine + Precorrin 2 (R03194, EC 2.1.1.107). Catalysed by uroporphyrin-III C-methyltransferase / precorrin-2 dehydrogenase / sirohydrochlorin ferrochelatase: cysG (EbC_35340), cysG (EbC_41830); uroporphyrin-III C-methyltransferase: hemX (EbC_02070).
Step 7: Precorrin 2 => Sirohydrochlorin. Precorrin 2 + NAD+ <=> Sirohydrochlorin + NADH + H+ (R03947, EC 1.3.1.76). Catalysed by uroporphyrin-III C-methyltransferase / precorrin-2 dehydrogenase / sirohydrochlorin ferrochelatase: cysG.
Step 8: Sirohydrochlorin => Siroheme. Siroheme + 2 H+ <=> Fe2+ + Sirohydrochlorin (R02864, EC 4.99.1.4). Catalysed by uroporphyrin-III C-methyltransferase / precorrin-2 dehydrogenase / sirohydrochlorin ferrochelatase: cysG.

[Ubiquinone biosynthesis, O2-independent, prokaryotes, chorismate (+ polyprenyl-PP) => ubiquinol (module M00989, complete in this genome)]
Step 1: Chorismate <=> 4-Hydroxybenzoate. Reaction R01302 (ubiC), as in step 1 of module M00117.
Step 2: 4-Hydroxybenzoate + all-trans-Polyprenyl diphosphate => 4-Hydroxy-3-polyprenylbenzoate. Reaction R05000 (ubiA), as in step 2 of module M00117.
Step 3: 4-Hydroxy-3-polyprenylbenzoate => 2-Polyprenylphenol. Reaction R04985 (ubiD, ubiX), as in step 3 of module M00117.
Step 4: 2-Polyprenylphenol => 2-Polyprenyl-6-hydroxyphenol. 2-Polyprenylphenol + Prephenate + Acceptor <=> 2-Polyprenyl-6-hydroxyphenol + Phenylpyruvate + CO2 + Reduced acceptor (R13439, EC 1.97.1.15). Catalysed by 2-(all-trans-polyprenyl)phenol 6-hydroxylase (prephenate) UbiU: EbC_39930; 2-(all-trans-polyprenyl)phenol 6-hydroxylase (prephenate) UbiV: EbC_39940.
Step 5: 2-Polyprenyl-6-hydroxyphenol => 2-Polyprenyl-6-methoxyphenol. Reaction R08769 (ubiG), as in step 5 of module M00117.
Step 6: 2-Polyprenyl-6-methoxyphenol => 2-Methoxy-6-all-trans-polyprenyl-1,4-benzoquinol. 2-Polyprenyl-6-methoxyphenol + Prephenate + Acceptor <=> 2-Methoxy-6-all-trans-polyprenyl-1,4-benzoquinol + Phenylpyruvate + CO2 + Reduced acceptor (R13440, EC 1.97.1.15). Catalysed by 2-(all-trans-polyprenyl)phenol 6-hydroxylase (prephenate) UbiU: EbC_39930; 2-(all-trans-polyprenyl)phenol 6-hydroxylase (prephenate) UbiV: EbC_39940.
Step 7: 2-Methoxy-6-all-trans-polyprenyl-1,4-benzoquinol => 5-Methoxy-2-methyl-3-(all-trans-polyprenyl)benzene-1,4-diol. Reaction R09737 (ubiE), as in step 7 of module M00117.
Step 8: 5-Methoxy-2-methyl-3-(all-trans-polyprenyl)benzene-1,4-diol => 3-Demethylubiquinol. 5-Methoxy-2-methyl-3-(all-trans-polyprenyl)benzene-1,4-diol + Prephenate + Acceptor <=> 3-Demethylubiquinol + Phenylpyruvate + CO2 + Reduced acceptor (R13441, EC 1.97.1.15). Catalysed by 2-(all-trans-polyprenyl)phenol 6-hydroxylase (prephenate) UbiU: EbC_39930; 2-(all-trans-polyprenyl)phenol 6-hydroxylase (prephenate) UbiV: EbC_39940.
Step 9: 3-Demethylubiquinol => Ubiquinol. Reaction R12657 (ubiG), as in step 9 of module M00117.

[Pyridoxal phosphate biosynthesis, erythrose-4P => pyridoxal-P (module M00124, complete in this genome)]
Step 1: D-Erythrose 4-phosphate <=> 4-Phospho-D-erythronate. D-Erythrose 4-phosphate + NAD+ + H2O <=> 4-Phospho-D-erythronate + NADH + H+ (R01825, EC 1.2.1.72). Catalysed by D-erythrose 4-phosphate dehydrogenase: epd (EbC_36580).
Step 2: 4-Phospho-D-erythronate <=> 2-Oxo-3-hydroxy-4-phosphobutanoate. 4-Phospho-D-erythronate + NAD+ <=> 2-Oxo-3-hydroxy-4-phosphobutanoate + NADH + H+ (R04210, EC 1.1.1.290). Catalysed by erythronate-4-phosphate dehydrogenase: pdxB (EbC_31130).
Step 3: 2-Oxo-3-hydroxy-4-phosphobutanoate <=> O-Phospho-4-hydroxy-L-threonine. O-Phospho-4-hydroxy-L-threonine + 2-Oxoglutarate <=> 2-Oxo-3-hydroxy-4-phosphobutanoate + L-Glutamate (R05085, EC 2.6.1.52). Catalysed by phosphoserine aminotransferase: serC (EbC_15000).
Step 4: O-Phospho-4-hydroxy-L-threonine => 2-Amino-3-oxo-4-phosphonooxybutyrate. O-Phospho-4-hydroxy-L-threonine + NAD+ <=> 2-Amino-3-oxo-4-phosphonooxybutyrate + NADH + H+ (R05681, EC 1.1.1.262). Catalysed by 4-hydroxythreonine-4-phosphate dehydrogenase: pdxA (EbC_06920).
Step 5: 2-Amino-3-oxo-4-phosphonooxybutyrate => 3-Amino-2-oxopropyl phosphate. 2-Amino-3-oxo-4-phosphonooxybutyrate <=> 3-Amino-2-oxopropyl phosphate + CO2 (R07406, EC 1.1.1.262). Catalysed by 4-hydroxythreonine-4-phosphate dehydrogenase: pdxA.
Step 6: 3-Amino-2-oxopropyl phosphate => Pyridoxine phosphate. 3-Amino-2-oxopropyl phosphate + 1-Deoxy-D-xylulose 5-phosphate <=> Pyridoxine phosphate + Orthophosphate + 2 H2O (R05838, EC 2.6.99.2). Catalysed by pyridoxine 5-phosphate synthase: pdxJ (EbC_34090).
Step 7: Pyridoxine phosphate => Pyridoxal phosphate. Pyridoxine phosphate + Oxygen <=> Hydrogen peroxide + Pyridoxal phosphate (R00278, EC 1.4.3.5). Catalysed by pyridoxamine 5'-phosphate oxidase: pdxH (EbC_19320).

[De novo pyrimidine biosynthesis, glutamine (+ PRPP) => UMP (module M00051, complete in this genome)]
Step 1: L-Glutamine => Carbamoyl phosphate. 2 ATP + L-Glutamine + HCO3- + H2O <=> 2 ADP + Orthophosphate + L-Glutamate + Carbamoyl phosphate (R00575, EC 6.3.5.5). Catalysed by carbamoyl-phosphate synthase large subunit: carB (EbC_06800); carbamoyl-phosphate synthase small subunit: carA (EbC_06790).
Step 2: Carbamoyl phosphate => N-Carbamoyl-L-aspartate. Carbamoyl phosphate + L-Aspartate <=> Orthophosphate + N-Carbamoyl-L-aspartate (R01397, EC 2.1.3.2). Catalysed by aspartate carbamoyltransferase catalytic subunit: pyrB (EbC_39750); aspartate carbamoyltransferase regulatory subunit: pyrI (EbC_39760).
Step 3: N-Carbamoyl-L-aspartate => (S)-Dihydroorotate. (S)-Dihydroorotate + H2O <=> N-Carbamoyl-L-aspartate (R01993, EC 3.5.2.3). Catalysed by dihydroorotase: EbC_04900, pyrC (EbC_16250).
Step 4: (S)-Dihydroorotate => Orotate. (S)-Dihydroorotate + Quinone <=> Orotate + Hydroquinone (R01868, EC 1.3.5.2). Catalysed by dihydroorotate dehydrogenase: pyrD (EbC_15300).
Step 5: Orotate + 5-Phospho-alpha-D-ribose 1-diphosphate => Orotidine 5'-phosphate. Orotidine 5'-phosphate + Diphosphate <=> Orotate + 5-Phospho-alpha-D-ribose 1-diphosphate (R01870, EC 2.4.2.10). Catalysed by orotate phosphoribosyltransferase: pyrE (EbC_00570).
Step 6: Orotidine 5'-phosphate => UMP. Orotidine 5'-phosphate <=> UMP + CO2 (R00965, EC 4.1.1.23). Catalysed by orotidine-5'-phosphate decarboxylase: pyrF (EbC_23580).

[Pyrimidine ribonucleotide biosynthesis, UMP => UDP/UTP,CDP/CTP (module M00052, complete in this genome)]
Step 1: UMP <=> UDP. ATP + UMP <=> ADP + UDP (R00158, EC 2.7.4.22). Catalysed by uridylate kinase: pyrH (EbC_08120).
Step 2: UDP <=> UTP. ATP + UDP <=> ADP + UTP (R00156, EC 2.7.4.6). Catalysed by nucleoside-diphosphate kinase: ndk (EbC_33800).
Step 3: UTP => CTP. ATP + UTP + Ammonia <=> ADP + Orthophosphate + CTP (R00571, EC 6.3.4.2). Catalysed by CTP synthase: pyrG (EbC_35450). Alternatively: ATP + UTP + L-Glutamine + H2O <=> ADP + Orthophosphate + CTP + L-Glutamate (R00573, EC 6.3.4.2). Catalysed by CTP synthase: pyrG.
Step 4: CTP <=> CDP. ATP + CDP <=> ADP + CTP (R00570, EC 2.7.4.6). Catalysed by nucleoside-diphosphate kinase: ndk.

[NAD biosynthesis, aspartate => quinolinate => NAD (module M00115, complete in this genome)]
Step 1: L-Aspartate => Iminoaspartate. L-Aspartate + Oxygen <=> Iminoaspartate + Hydrogen peroxide (R00481, EC 1.4.3.16). Catalysed by L-aspartate oxidase: EbC_34200.
Step 2: Iminoaspartate => Quinolinate. Quinolinate + 2 H2O + Orthophosphate <=> Iminoaspartate + Glycerone phosphate (R04292, EC 2.5.1.72). Catalysed by quinolinate synthase: nadA (EbC_13150).
Step 3: Quinolinate => Nicotinate D-ribonucleotide. Nicotinate D-ribonucleotide + Diphosphate + CO2 <=> Quinolinate + 5-Phospho-alpha-D-ribose 1-diphosphate (R03348, EC 2.4.2.19). Catalysed by nicotinate-nucleotide pyrophosphorylase (carboxylating): nadC (EbC_07390).
Step 4: Nicotinate D-ribonucleotide => Deamino-NAD+. ATP + Nicotinate D-ribonucleotide <=> Diphosphate + Deamino-NAD+ (R03005, EC 2.7.7.18). Catalysed by nicotinate-nucleotide adenylyltransferase: nadD (EbC_12510).
Step 5: Deamino-NAD+ => NAD+. ATP + Deamino-NAD+ + Ammonia <=> AMP + Diphosphate + NAD+ (R00189, EC 6.3.1.5). Catalysed by NAD+ synthase: nadE (EbC_18660).

[Pantothenate biosynthesis, valine/L-aspartate => pantothenate (module M00119, complete in this genome)]
Step 1: L-Valine <=> 3-Methyl-2-oxobutanoic acid. L-Valine + 2-Oxoglutarate <=> 3-Methyl-2-oxobutanoic acid + L-Glutamate (R01214, EC 2.6.1.42). Catalysed by branched-chain amino acid aminotransferase: ilvE (EbC_01850).
